Cysteine Metabolism in an organism or community that the file does not name
Subsystem of ModelinRefCondition_fprica (SystemsBioinformatics/cbmpy), a genome-scale metabolic model of an organism or community that the file does not name. It holds 6 reactions.
The model file names no subsystems; reactions are grouped by the subsystem or pathway that their identifiers have in BiGG, VMH, KEGG or MetaCyc, so a group may be only a fragment of its pathway.

1. adenylyl-sulfate kinase, EC 2.7.1.25
   ATP + Adenosine 5'-phosphosulfate → ADP + H+ + 3'-Phosphoadenylyl sulfate  (cytosol)

2. phosphoadenylyl-sulfate reductase (thioredoxin), EC 1.8.4.8
   3'-Phosphoadenylyl sulfate + Reduced thioredoxin → 2 H+ + Adenosine 3',5'-bisphosphate + Sulfite + Oxidized thioredoxin  (cytosol)

3. 3',5'-bisphosphate nucleotidase, EC 3.1.3.7, 3.1.3.97
   H2O + Adenosine 3',5'-bisphosphate → Phosphate + AMP  (cytosol)

4. Alanyl aminopeptidase (cys-gly), EC 3.4.11.1, 3.4.11.2, 3.4.11.23
   Cys-Gly + H2O → Glycine + L-Cysteine  (cytosol)

5. cysteine transaminase, EC 2.6.1.1, 2.6.1.3
   2-Oxoglutarate + L-Cysteine ⇌ L-Glutamate + Mercaptopyruvate  (cytosol)

6. cysteine synthase, EC 2.5.1.47, 2.5.1.65
   O-Acetyl-L-serine + Hydrogen sulfide → H+ + Acetate + L-Cysteine  (cytosol)